One subsystem of AGORA2 Escherichia coli P0304816 5, a genome-scale metabolic model of Escherichia coli P0304816 5, version 2.01: 14 reactions and 14 genes.

1. Erythrose 4-phosphate dehydrogenase, EC 1.2.1.72
   D-Erythrose 4-phosphate + H2O + NAD+ <=> 4-Phospho-D-erythronate + 2 H+ + NADH  (cytosol)
   Genes: 1116181.3.1957.peg
   MetaNetX MNXR1822

2. Erythronate 4-phosphate (4per) dehydrogenase, EC 1.1.1.290
   4-Phospho-D-erythronate + NAD+ <=> H+ + NADH + 2-Oxo-3-hydroxy-4-phosphobutanoate  (cytosol)
   Genes: 1116181.3.1529_4.peg or 1116181.3.2886_3.peg
   MetaNetX MNXR4160

3. O-Phospho-4-hydroxy-L-threonine:2-oxoglutarate aminotransferase, EC 2.6.1.52
   L-glutamate + 2-Oxo-3-hydroxy-4-phosphobutanoate <=> 2-Oxoglutarate + O-Phospho-4-hydroxy-L-threonine  (cytosol)
   Genes: 1116181.3.1326.peg
   MetaNetX MNXR32039

4. 4-Hydroxy-L-threonine synthase, EC 4.2.3.1
   H2O + O-Phospho-4-hydroxy-L-threonine => 4-Hydroxy-L-threonine + phosphate  (cytosol)
   Genes: ECP03048165_RS26785
   MetaNetX MNXR239

5. NAD-dependent threonine 4-phosphate dehydrogenase, EC 1.1.1.262
   NAD+ + O-Phospho-4-hydroxy-L-threonine <=> 2-Amino-3-oxo-4-phosphonooxybutyrate + H+ + NADH  (cytosol)
   Genes: 1116181.3.425_6.peg
   MetaNetX MNXR85368

6. 4-hydroxythreonine-4-phosphate dehydrogenase, EC 1.1.1.262
   2-Amino-3-oxo-4-phosphonooxybutyrate + H+ => 3-Amino-2-oxopropyl phosphate + CO2  (cytosol)
   MetaNetX MNXR85587

7. pyridoxine 5-phosphate synthase, EC 2.6.99.2
   3-Amino-2-oxopropyl phosphate + 1-deoxy-D-xylulose 5-phosphate => 2 H2O + H+ + Pyridoxine 5-phosphate + phosphate  (cytosol)
   Genes: 1116181.3.3190.peg
   MetaNetX MNXR8716

8. Pyridoxine 5-Phosphate Oxidase, EC 1.4.3.5
   O2 + Pyridoxine 5-phosphate => Hydrogen peroxide + Pyridoxal 5-phosphate  (cytosol)
   Genes: 1116181.3.2198.peg
   MetaNetX MNXR4138

9. Pyridoxal 5-Phosphate Phosphatase, EC 3.1.3.74
   H2O + Pyridoxal 5-phosphate => phosphate + Pyridoxal  (cytosol)
   Genes: 1116181.3.2970_16.peg
   Rhea 20536; KEGG R00173; MetaNetX MNXR103368

10. Pyridoxal Kinase, EC 2.7.1.35
   ATP + Pyridoxal => ADP + H+ + Pyridoxal 5-phosphate  (cytosol)
   Genes: 1116181.3.2196_11.peg or 1116181.3.3043_11.peg
   Rhea 10227; KEGG R00174; MetaNetX MNXR103361

11. pyridoxine 5-phosphate oxidase (anaerboic, EC 1.4.3.5
   NAD+ + Pyridoxine 5-phosphate => H+ + NADH + Pyridoxal 5-phosphate  (cytosol)

12. Pyridoxamine Kinase, EC 2.7.1.35
   ATP + Pyridoxamine => ADP + H+ + Pyridoxamine 5-phosphate  (cytosol)
   Genes: ECP03048165_RS15745 or ECP03048165_RS11425
   Rhea 25107; KEGG R02493; MetaNetX MNXR103357

13. Pyridoxamine 5-Phosphate Oxidase, EC 1.4.3.5
   H2O + O2 + Pyridoxamine 5-phosphate => Hydrogen peroxide + Ammonium + Pyridoxal 5-phosphate  (cytosol)
   Genes: ECP03048165_RS11435
   MetaNetX MNXR84084

14. Pyridoxine Kinase, EC 2.7.1.35
   ATP + Pyridoxine => ADP + H+ + Pyridoxine 5-phosphate  (cytosol)
   Genes: ECP03048165_RS11425 or ECP03048165_RS15745
   Rhea 25111; KEGG R01909; MetaNetX MNXR103362

Subsystem: Vitamin B6 metabolism